Microbial metabolism in diverse environments - Kordia sp. SMS9
KEGG pathway kos01120
Organism: Kordia sp. SMS9 (Prokaryotes > Bacteria > Bacteroidota > Kordia)
Projected from a reference pathway through KEGG orthologs, so not all of it need apply to this organism.
Class: Pathway map

## Pentose phosphate pathway, non-oxidative phase, fructose-6P => ribose-5P (module M00007, complete in this genome)
(1) D-Fructose 6-phosphate + D-Glyceraldehyde 3-phosphate <=> D-Erythrose 4-phosphate + D-Xylulose 5-phosphate (R01067, EC 2.2.1.1). Catalysed by transketolase: dxs (KORDIASMS9_03116), tkt (KORDIASMS9_03117).
(2) D-Erythrose 4-phosphate + D-Fructose 6-phosphate <=> Sedoheptulose 7-phosphate + D-Glyceraldehyde 3-phosphate. Sedoheptulose 7-phosphate + D-Glyceraldehyde 3-phosphate <=> D-Erythrose 4-phosphate + D-Fructose 6-phosphate (R08575, EC 2.2.1.2). Catalysed by transaldolase: tal (KORDIASMS9_03500).
(3) Sedoheptulose 7-phosphate + D-Glyceraldehyde 3-phosphate <=> D-Ribose 5-phosphate + D-Xylulose 5-phosphate (R01641, EC 2.2.1.1). Catalysed by transketolase: dxs, tkt.
(4) D-Xylulose 5-phosphate <=> D-Ribulose 5-phosphate. D-Ribulose 5-phosphate <=> D-Xylulose 5-phosphate (R01529, EC 5.1.3.1). Catalysed by ribulose-phosphate 3-epimerase: rpe (KORDIASMS9_02114).
(5) D-Ribulose 5-phosphate <=> D-Ribose 5-phosphate. D-Ribose 5-phosphate <=> D-Ribulose 5-phosphate (R01056, EC 5.3.1.6). Catalysed by ribose 5-phosphate isomerase B: rpiB (KORDIASMS9_01112).

## CAM (Crassulacean acid metabolism), dark (module M00168, complete in this genome)
(1) Phosphoenolpyruvate + CO2 <=> Oxaloacetate. Orthophosphate + Oxaloacetate <=> H2O + Phosphoenolpyruvate + CO2 (R00345, EC 4.1.1.31). Catalysed by phosphoenolpyruvate carboxylase: ppc (KORDIASMS9_03451).
(2) Oxaloacetate <=> (S)-Malate. (S)-Malate + NAD+ <=> Oxaloacetate + NADH + H+ (R00342, EC 1.1.1.37). Catalysed by malate dehydrogenase: mdh (KORDIASMS9_04583).

## Reductive pentose phosphate cycle (Calvin cycle) (module M00165, partly present)
(1) CO2 + D-Ribulose 1,5-bisphosphate <=> 3-Phospho-D-glycerate. Reaction R00024. No gene is listed for this step.
(2) 3-Phospho-D-glycerate <=> 3-Phospho-D-glyceroyl phosphate. ATP + 3-Phospho-D-glycerate <=> ADP + 3-Phospho-D-glyceroyl phosphate (R01512, EC 2.7.2.3). Catalysed by phosphoglycerate kinase: pgk (KORDIASMS9_01158).
(3) 3-Phospho-D-glyceroyl phosphate <=> D-Glyceraldehyde 3-phosphate. D-Glyceraldehyde 3-phosphate + Orthophosphate + NAD+ <=> 3-Phospho-D-glyceroyl phosphate + NADH + H+ (R01061, EC 1.2.1.12). Catalysed by glyceraldehyde 3-phosphate dehydrogenase (phosphorylating): gap (KORDIASMS9_02268), gap2 (KORDIASMS9_03159), gapA (KORDIASMS9_04171).
(4) D-Glyceraldehyde 3-phosphate <=> Glycerone phosphate (R01015, EC 5.3.1.1). Catalysed by triosephosphate isomerase (TIM): tpiA (KORDIASMS9_04549).
(5) D-Glyceraldehyde 3-phosphate + Glycerone phosphate <=> D-Fructose 1,6-bisphosphate. D-Fructose 1,6-bisphosphate <=> Glycerone phosphate + D-Glyceraldehyde 3-phosphate (R01068, EC 4.1.2.13). Catalysed by fructose-bisphosphate aldolase, class II: fbaA (KORDIASMS9_02130).
(6) D-Fructose 1,6-bisphosphate <=> D-Fructose 6-phosphate. D-Fructose 1,6-bisphosphate + H2O <=> D-Fructose 6-phosphate + Orthophosphate (R00762, EC 3.1.3.11). Catalysed by fructose-1,6-bisphosphatase I: fbp (KORDIASMS9_00739).
(7) D-Fructose 6-phosphate + D-Glyceraldehyde 3-phosphate <=> D-Erythrose 4-phosphate + D-Xylulose 5-phosphate. Reaction R01067 (dxs, tkt), as in step 1 of module M00007.
(8) D-Erythrose 4-phosphate + Glycerone phosphate <=> Sedoheptulose 1,7-bisphosphate. Sedoheptulose 1,7-bisphosphate <=> Glycerone phosphate + D-Erythrose 4-phosphate (R01829, EC 4.1.2.13). Catalysed by fructose-bisphosphate aldolase, class II: fbaA.
(9) From the product of step 7: D-Erythrose 4-phosphate + D-Fructose 6-phosphate <=> Sedoheptulose 7-phosphate + D-Glyceraldehyde 3-phosphate. Reaction R08575 (tal), as in step 2 of module M00007.
(10) From the product of step 8: Sedoheptulose 1,7-bisphosphate <=> Sedoheptulose 7-phosphate. Reaction R01845. No gene is listed for this step.
(11) Sedoheptulose 7-phosphate + D-Glyceraldehyde 3-phosphate <=> D-Ribose 5-phosphate + D-Xylulose 5-phosphate. Reaction R01641 (dxs, tkt), as in step 3 of module M00007.
(12) D-Ribose 5-phosphate <=> D-Ribulose 5-phosphate. Reaction R01056 (rpiB), as in step 5 of module M00007.
(13) From the product of step 11: D-Xylulose 5-phosphate <=> D-Ribulose 5-phosphate. Reaction R01529 (rpe), as in step 4 of module M00007.
(14) D-Ribulose 5-phosphate <=> D-Ribulose 1,5-bisphosphate. Reaction R01523. No gene is listed for this step.

## Reductive citrate cycle (Arnon-Buchanan cycle) (module M00173, partly present)
(1) Acetyl-CoA <=> Pyruvate. Reaction R01196 or R10866. No gene is listed for this step.
(2) Pyruvate <=> Phosphoenolpyruvate. ATP + Pyruvate + H2O <=> AMP + Phosphoenolpyruvate + Orthophosphate (R00199, EC 2.7.9.2). Catalysed by pyruvate, water dikinase: KORDIASMS9_01276.
(3) Phosphoenolpyruvate <=> Oxaloacetate. Reaction R00345 (ppc), as in step 1 of module M00168.
(4) Oxaloacetate <=> (S)-Malate. Reaction R00342 (mdh), as in step 2 of module M00168.
(5) (S)-Malate <=> Fumarate. (S)-Malate <=> Fumarate + H2O (R01082, EC 4.2.1.2). Catalysed by fumarate hydratase, class II: fumC (KORDIASMS9_02799).
(6) Fumarate <=> Succinate. Quinone + Succinate <=> Hydroquinone + Fumarate (R02164, EC 1.3.5.1). Catalysed by succinate dehydrogenase flavoprotein subunit: frdA (KORDIASMS9_01557); succinate dehydrogenase iron-sulfur subunit: frdB (KORDIASMS9_01558); succinate dehydrogenase cytochrome b subunit: KORDIASMS9_01556.
(7) Succinate <=> Succinyl-CoA. ATP + Succinate + CoA <=> ADP + Orthophosphate + Succinyl-CoA (R00405, EC 6.2.1.5). Catalysed by succinyl-CoA synthetase alpha subunit: sucD (KORDIASMS9_03473); succinyl-CoA synthetase beta subunit: sucC (KORDIASMS9_02512).
(8) Succinyl-CoA <=> 2-Oxoglutarate. Reaction R01197. No gene is listed for this step.
(9) 2-Oxoglutarate <=> Isocitrate. Isocitrate + NADP+ <=> 2-Oxoglutarate + CO2 + NADPH + H+ (R00267, EC 1.1.1.42). Catalysed by isocitrate dehydrogenase: icd (KORDIASMS9_00006), icd2 (KORDIASMS9_03154).
(10) Isocitrate <=> cis-Aconitate. Isocitrate <=> cis-Aconitate + H2O (R01900, EC 4.2.1.3). Catalysed by aconitate hydratase A / 2-methylisocitrate dehydratase: acn (KORDIASMS9_03811).
(11) cis-Aconitate <=> Citrate. Citrate <=> cis-Aconitate + H2O (R01325, EC 4.2.1.3). Catalysed by aconitate hydratase A / 2-methylisocitrate dehydratase: acn.
(12) Citrate <=> (3S)-Citryl-CoA. Reaction R01322. No gene is listed for this step.
(13) (3S)-Citryl-CoA <=> Oxaloacetate + Acetyl-CoA. Reaction R00354. No gene is listed for this step.

## Pentose phosphate pathway (Pentose phosphate cycle) (module M00004, partly present)
(1) beta-D-Glucose 6-phosphate <=> D-Glucono-1,5-lactone 6-phosphate. Reaction R02736 or R10907. No gene is listed for this step.
(2) D-Glucono-1,5-lactone 6-phosphate <=> 6-Phospho-D-gluconate. Reaction R02035. No gene is listed for this step.
(3) 6-Phospho-D-gluconate <=> D-Ribulose 5-phosphate. Reaction R01528 or R10221. No gene is listed for this step.
(4) D-Ribulose 5-phosphate <=> D-Xylulose 5-phosphate. Reaction R01529 (rpe), as in step 4 of module M00007.
(5) From the product of step 3: D-Ribulose 5-phosphate <=> D-Ribose 5-phosphate. Reaction R01056 (rpiB), as in step 5 of module M00007.
(6) D-Ribose 5-phosphate + D-Xylulose 5-phosphate <=> Sedoheptulose 7-phosphate + D-Glyceraldehyde 3-phosphate. Reaction R01641 (dxs, tkt), as in step 3 of module M00007.
(7) Sedoheptulose 7-phosphate + D-Glyceraldehyde 3-phosphate <=> D-Erythrose 4-phosphate + D-Fructose 6-phosphate. Reaction R08575 (tal), as in step 2 of module M00007.
(8) D-Erythrose 4-phosphate + D-Xylulose 5-phosphate <=> D-Fructose 6-phosphate + D-Glyceraldehyde 3-phosphate. Reaction R01067 (dxs, tkt), as in step 1 of module M00007.
(9) D-Fructose 6-phosphate <=> alpha-D-Glucose 6-phosphate. alpha-D-Glucose 6-phosphate <=> D-Fructose 6-phosphate (R13199, EC 5.3.1.9). Catalysed by glucose-6-phosphate isomerase: pgi (KORDIASMS9_00866).
(10) alpha-D-Glucose 6-phosphate <=> beta-D-Glucose 6-phosphate (R02739, EC 5.3.1.9). Catalysed by glucose-6-phosphate isomerase: pgi.

## Phenylacetate degradation, phenylaxetate => acetyl-CoA/succinyl-CoA (module M00878, partly present)
(1) Phenylacetic acid <=> Phenylacetyl-CoA. Reaction R02539. No gene is listed for this step.
(2) Phenylacetyl-CoA <=> 2-(1,2-Epoxy-1,2-dihydrophenyl)acetyl-CoA. Phenylacetyl-CoA + Oxygen + NADPH + H+ <=> 2-(1,2-Epoxy-1,2-dihydrophenyl)acetyl-CoA + H2O + NADP+ (R09838, EC 1.14.13.149). Catalysed by ring-1,2-phenylacetyl-CoA epoxidase subunit PaaA: paaA (KORDIASMS9_00281); ring-1,2-phenylacetyl-CoA epoxidase subunit PaaB: paaB (KORDIASMS9_00280); ring-1,2-phenylacetyl-CoA epoxidase subunit PaaC: paaC (KORDIASMS9_00279); ring-1,2-phenylacetyl-CoA epoxidase subunit PaaD: paaD (KORDIASMS9_00278); ring-1,2-phenylacetyl-CoA epoxidase subunit PaaE: paaE (KORDIASMS9_00282), paaE (KORDIASMS9_01220).
(3) 2-(1,2-Epoxy-1,2-dihydrophenyl)acetyl-CoA <=> 2-Oxepin-2(3H)-ylideneacetyl-CoA (R09837, EC 5.3.3.18). Catalysed by 2-(1,2-epoxy-1,2-dihydrophenyl)acetyl-CoA isomerase: paaG (KORDIASMS9_00277).
(4) 2-Oxepin-2(3H)-ylideneacetyl-CoA <=> 3-Oxo-5,6-dehydrosuberyl-CoA semialdehyde. 2-Oxepin-2(3H)-ylideneacetyl-CoA + H2O <=> 3-Oxo-5,6-dehydrosuberyl-CoA semialdehyde (R09836, EC 3.3.2.12). Catalysed by oxepin-CoA hydrolase / 3-oxo-5,6-dehydrosuberyl-CoA semialdehyde dehydrogenase: paaZ (KORDIASMS9_00271).
(5) 3-Oxo-5,6-dehydrosuberyl-CoA semialdehyde <=> 3-Oxo-5,6-dehydrosuberyl-CoA. 3-Oxo-5,6-dehydrosuberyl-CoA semialdehyde + NADP+ + H2O <=> 3-Oxo-5,6-dehydrosuberyl-CoA + NADPH + H+ (R09820, EC 1.2.1.91). Catalysed by oxepin-CoA hydrolase / 3-oxo-5,6-dehydrosuberyl-CoA semialdehyde dehydrogenase: paaZ.
(6) 3-Oxo-5,6-dehydrosuberyl-CoA <=> 5-Carboxy-2-pentenoyl-CoA. 3-Oxo-5,6-dehydrosuberyl-CoA + CoA <=> 5-Carboxy-2-pentenoyl-CoA + Acetyl-CoA (R09839, EC 2.3.1.223). Catalysed by 2-(1,2-epoxy-1,2-dihydrophenyl)acetyl-CoA isomerase: paaG.
(7) 5-Carboxy-2-pentenoyl-CoA <=> (3S)-3-Hydroxyadipyl-CoA. Reaction R06942. No gene is listed for this step.
(8) (3S)-3-Hydroxyadipyl-CoA <=> 3-Oxoadipyl-CoA. (3S)-3-Hydroxyadipyl-CoA + NAD+ <=> 3-Oxoadipyl-CoA + NADH + H+ (R06941, EC 1.1.1.157). Catalysed by 3-hydroxybutyryl-CoA dehydrogenase: paaH (KORDIASMS9_00276), mmgB (KORDIASMS9_03249).
(9) 3-Oxoadipyl-CoA <=> Succinyl-CoA. Succinyl-CoA + Acetyl-CoA <=> CoA + 3-Oxoadipyl-CoA (R00829, EC 2.3.1.16, 2.3.1.174). Catalysed by acetyl-CoA acyltransferase: fadA (KORDIASMS9_02791); 3-oxoadipyl-CoA thiolase: pcaF (KORDIASMS9_00272).

## Semi-phosphorylative Entner-Doudoroff pathway, gluconate => glycerate-3P (module M00308, partly present)
(1) D-Gluconic acid <=> 2-Dehydro-3-deoxy-D-gluconate. Reaction R01538. No gene is listed for this step.
(2) 2-Dehydro-3-deoxy-D-gluconate <=> 2-Dehydro-3-deoxy-6-phospho-D-gluconate. ATP + 2-Dehydro-3-deoxy-D-gluconate <=> ADP + 2-Dehydro-3-deoxy-6-phospho-D-gluconate (R01541, EC 2.7.1.45). Catalysed by 2-dehydro-3-deoxygluconokinase: kdgK (KORDIASMS9_00362).
(3) 2-Dehydro-3-deoxy-6-phospho-D-gluconate <=> D-Glyceraldehyde 3-phosphate + Pyruvate (R05605, EC 4.1.2.14). Catalysed by 2-dehydro-3-deoxyphosphogluconate aldolase / (4S)-4-hydroxy-2-oxoglutarate aldolase: kdgA (KORDIASMS9_00361).
(4) D-Glyceraldehyde 3-phosphate <=> 3-Phospho-D-glyceroyl phosphate. Reaction R01061 (gap, gap2, gapA), as in step 3 of module M00165.
(5) 3-Phospho-D-glyceroyl phosphate <=> 3-Phospho-D-glycerate. Reaction R01512 (pgk), as in step 2 of module M00165.

## Further reactions
Acetyl-CoA <=> Malonyl-CoA. ATP + Acetyl-CoA + HCO3- <=> ADP + Orthophosphate + Malonyl-CoA (R00742, EC 6.4.1.2). Catalysed by acetyl-CoA carboxylase, biotin carboxylase subunit: accC (KORDIASMS9_01066); acetyl-CoA carboxylase carboxyl transferase subunit alpha: accA (KORDIASMS9_03123); acetyl-CoA carboxylase carboxyl transferase subunit beta: accD (KORDIASMS9_02128); acetyl-CoA carboxylase biotin carboxyl carrier protein: accB (KORDIASMS9_01067).
(S)-Methylmalonyl-CoA <=> (R)-Methylmalonyl-CoA. (R)-Methylmalonyl-CoA <=> (S)-Methylmalonyl-CoA (R02765, EC 5.1.99.1). Catalysed by methylmalonyl-CoA/ethylmalonyl-CoA epimerase: KORDIASMS9_01091.
(R)-Methylmalonyl-CoA <=> Succinyl-CoA (R00833, EC 5.4.99.2). Catalysed by methylmalonyl-CoA mutase: mutA (KORDIASMS9_02633), mutB (KORDIASMS9_02635).
(S)-3-Hydroxybutanoyl-CoA <=> Acetoacetyl-CoA. (S)-3-Hydroxybutanoyl-CoA + NAD+ <=> Acetoacetyl-CoA + NADH + H+ (R01975, EC 1.1.1.35). Catalysed by 3-hydroxyacyl-CoA dehydrogenase: fadN (KORDIASMS9_02793).
Acetoacetyl-CoA <=> Acetyl-CoA. 2 Acetyl-CoA <=> CoA + Acetoacetyl-CoA (R00238, EC 2.3.1.16, 2.3.1.9). Catalysed by acetyl-CoA C-acetyltransferase: phbA (KORDIASMS9_04244); acetyl-CoA acyltransferase: fadA.
2-Hydroxymuconate semialdehyde <=> 2-Hydroxymuconate. 2-Hydroxymuconate semialdehyde + NAD+ + H2O <=> 2-Hydroxymuconate + NADH + H+ (R02762, EC 1.2.1.85). Catalysed by aminomuconate-semialdehyde/2-hydroxymuconate-6-semialdehyde dehydrogenase: amnC (KORDIASMS9_02221).
2-Hydroxy-5-methyl-cis,cis-muconic semialdehyde <=> 2-Hydroxy-5-methyl-cis,cis-muconate. 2-Hydroxy-5-methyl-cis,cis-muconic semialdehyde + NAD+ + H2O <=> 2-Hydroxy-5-methyl-cis,cis-muconate + NADH + H+ (R05353, EC 1.2.1.85). Catalysed by aminomuconate-semialdehyde/2-hydroxymuconate-6-semialdehyde dehydrogenase: amnC.
(2S)-Ethylmalonyl-CoA <=> (2R)-Ethylmalonyl-CoA (R09979, EC 5.1.99.1). Catalysed by methylmalonyl-CoA/ethylmalonyl-CoA epimerase: KORDIASMS9_01091.
Oxaloacetate + Acetyl-CoA <=> Citrate. Citrate + CoA <=> Acetyl-CoA + H2O + Oxaloacetate (R00351, EC 2.3.3.1). Catalysed by citrate synthase: gltA2 (KORDIASMS9_00038).
Isocitrate <=> Oxalosuccinate. Isocitrate + NADP+ <=> Oxalosuccinate + NADPH + H+ (R01899, EC 1.1.1.42). Catalysed by isocitrate dehydrogenase: icd, icd2.
Oxalosuccinate <=> 2-Oxoglutarate. Oxalosuccinate <=> 2-Oxoglutarate + CO2 (R00268, EC 1.1.1.42). Catalysed by isocitrate dehydrogenase: icd, icd2.
2-Oxoglutarate <=> L-Glutamate. L-Glutamate + NADP+ + H2O <=> 2-Oxoglutarate + Ammonia + NADPH + H+ (R00248, EC 1.4.1.13, 1.4.1.4). Catalysed by glutamate dehydrogenase (NADP+): gdhA (KORDIASMS9_00890); glutamate synthase (NADPH) large chain: gltB (KORDIASMS9_00908); glutamate synthase (NADPH) small chain: gltB (KORDIASMS9_00907).
Glutaryl-CoA <=> Crotonoyl-CoA. Glutaryl-CoA + Electron-transferring flavoprotein <=> Crotonoyl-CoA + Reduced electron-transferring flavoprotein + CO2 (R02488, EC 1.3.8.6). Catalysed by glutaryl-CoA dehydrogenase: carC (KORDIASMS9_01858).
L-2-Aminoadipate 6-semialdehyde <=> L-2-Aminoadipate (R13037). Catalysed by L-aminoadipate-semialdehyde dehydrogenase: Vejahgd (KORDIASMS9_00960).
Glycine <=> L-Serine. 5,10-Methylenetetrahydrofolate + Glycine + H2O <=> Tetrahydrofolate + L-Serine (R00945, EC 2.1.2.1). Catalysed by glycine hydroxymethyltransferase: glyA (KORDIASMS9_03282).
2-Phospho-D-glycerate <=> Phosphoenolpyruvate. 2-Phospho-D-glycerate <=> Phosphoenolpyruvate + H2O (R00658, EC 4.2.1.11). Catalysed by enolase 1/2/3: eno (KORDIASMS9_00044).
Coenzyme M 7-mercaptoheptanoylthreonine-phosphate heterodisulfide <=> Coenzyme B + Coenzyme M. Coenzyme M 7-mercaptoheptanoylthreonine-phosphate heterodisulfide + Dihydromethanophenazine <=> Coenzyme B + Coenzyme M + Methanophenazine (R04540, EC 1.8.98.1). Catalysed by heterodisulfide reductase subunit D: KORDIASMS9_03723.
Acetate <=> Acetyl-CoA. ATP + Acetate + CoA <=> AMP + Diphosphate + Acetyl-CoA (R00235, EC 6.2.1.1). Catalysed by acetyl-CoA synthetase: acsA (KORDIASMS9_02074).
10-Formyltetrahydrofolate <=> 5,10-Methenyltetrahydrofolate. 5,10-Methenyltetrahydrofolate + H2O <=> 10-Formyltetrahydrofolate + H+ (R01655, EC 3.5.4.9). Catalysed by methylenetetrahydrofolate dehydrogenase (NADP+) / methenyltetrahydrofolate cyclohydrolase: folD (KORDIASMS9_00016).
5,10-Methenyltetrahydrofolate <=> 5,10-Methylenetetrahydrofolate. 5,10-Methylenetetrahydrofolate + NADP+ <=> 5,10-Methenyltetrahydrofolate + NADPH (R01220, EC 1.5.1.5). Catalysed by methylenetetrahydrofolate dehydrogenase (NADP+) / methenyltetrahydrofolate cyclohydrolase: folD.
5,10-Methylenetetrahydrofolate <=> 5-Methyltetrahydrofolate. 5-Methyltetrahydrofolate + NAD+ <=> 5,10-Methylenetetrahydrofolate + NADH + H+ (R07168, EC 1.5.1.54). Catalysed by methylenetetrahydrofolate reductase (NADH): metF (KORDIASMS9_00260).
(2R)-3-Sulfolactate <=> 3-Sulfopyruvate. (2R)-3-Sulfolactate + NAD+ <=> 3-Sulfopyruvate + NADH + H+ (R07136, EC 1.1.1.37). Catalysed by malate dehydrogenase: mdh.
L-Aspartate <=> 4-Phospho-L-aspartate. ATP + L-Aspartate <=> ADP + 4-Phospho-L-aspartate (R00480, EC 2.7.2.4). Catalysed by aspartate kinase: lysC (KORDIASMS9_00737); bifunctional aspartokinase / homoserine dehydrogenase 1: thrA (KORDIASMS9_01964), thrA (KORDIASMS9_04257).
4-Phospho-L-aspartate <=> L-Aspartate 4-semialdehyde. L-Aspartate 4-semialdehyde + Orthophosphate + NADP+ <=> 4-Phospho-L-aspartate + NADPH + H+ (R02291, EC 1.2.1.11). Catalysed by aspartate-semialdehyde dehydrogenase: asd (KORDIASMS9_01051).
D-Fructose 6-phosphate <=> D-Fructose 1,6-bisphosphate. ATP + D-Fructose 6-phosphate <=> ADP + D-Fructose 1,6-bisphosphate (R00756, EC 2.7.1.11). Catalysed by 6-phosphofructokinase 1: pfkA (KORDIASMS9_04172).
Oxaloacetate <=> Phosphoenolpyruvate. ATP + Oxaloacetate <=> ADP + Phosphoenolpyruvate + CO2 (R00341, EC 4.1.1.49). Catalysed by phosphoenolpyruvate carboxykinase (ATP): pckA (KORDIASMS9_00630).
(S)-Malate <=> Pyruvate + CO2. (S)-Malate + NADP+ <=> Pyruvate + CO2 + NADPH + H+ (R00216, EC 1.1.1.40). Catalysed by malate dehydrogenase (oxaloacetate-decarboxylating)(NADP+): maeB (KORDIASMS9_01723).
(Z)-But-2-ene-1,2,3-tricarboxylate <=> (2S,3R)-3-Hydroxybutane-1,2,3-tricarboxylate. (2S,3R)-3-Hydroxybutane-1,2,3-tricarboxylate <=> (Z)-But-2-ene-1,2,3-tricarboxylate + H2O (R04425, EC 4.2.1.99). Catalysed by aconitate hydratase A / 2-methylisocitrate dehydratase: acn.
Acetaldehyde <=> Acetate. Acetaldehyde + NAD+ + H2O <=> Acetate + NADH + H+ (R00710, EC 1.2.1.3). Catalysed by aldehyde dehydrogenase (NAD+): alkH (KORDIASMS9_03733).
Fumarate + Acetoacetate <=> 4-Fumarylacetoacetate. Acetoacetate + Fumarate <=> 4-Fumarylacetoacetate + H2O (R01364, EC 3.7.1.2). Catalysed by fumarylacetoacetase: KORDIASMS9_03281.
(S)-Malate <=> Glyoxylate. (S)-Malate + CoA <=> Acetyl-CoA + H2O + Glyoxylate (R00472, EC 2.3.3.9). Catalysed by malate synthase: aceB (KORDIASMS9_04377).
Pyruvate <=> Phosphoenolpyruvate. ATP + Pyruvate <=> ADP + Phosphoenolpyruvate (R00200, EC 2.7.1.40). Catalysed by pyruvate kinase: pyk (KORDIASMS9_00990).
Pyruvate <=> Acetyl-CoA. Pyruvate + CoA + NAD+ <=> Acetyl-CoA + CO2 + NADH + H+ (R00209, EC 1.2.1.104). Catalysed by pyruvate dehydrogenase E1 component subunit alpha: acoA (KORDIASMS9_00171); pyruvate dehydrogenase E1 component subunit beta: pdhB (KORDIASMS9_01937); dihydrolipoyl dehydrogenase: KORDIASMS9_03088, lpdC (KORDIASMS9_04341); pyruvate dehydrogenase E2 component (dihydrolipoyllysine-residue acetyltransferase): pdhC (KORDIASMS9_00170).
(S)-3-Hydroxybutanoyl-CoA <=> Acetoacetyl-CoA. (S)-3-Hydroxybutanoyl-CoA + NADP+ <=> Acetoacetyl-CoA + NADPH + H+ (R01976, EC 1.1.1.157). Catalysed by 3-hydroxybutyryl-CoA dehydrogenase: paaH, mmgB.
L-Glutamate <=> L-Glutamine. 2 L-Glutamate + NADP+ <=> L-Glutamine + 2-Oxoglutarate + NADPH + H+ (R00114, EC 1.4.1.13). Catalysed by glutamate synthase (NADPH) large chain: gltB; glutamate synthase (NADPH) small chain: gltB.
2-Oxoglutarate <=> Succinyl-CoA. 2-Oxoglutarate + CoA + NAD+ <=> Succinyl-CoA + CO2 + NADH + H+ (R08549, EC 1.2.1.105). Catalysed by 2-oxoglutarate dehydrogenase E1 component: sucA (KORDIASMS9_01614); dihydrolipoyl dehydrogenase: KORDIASMS9_03088, lpdC; 2-oxoglutarate dehydrogenase E2 component (dihydrolipoamide succinyltransferase): sucB (KORDIASMS9_01615), pdhC (KORDIASMS9_01972), aceF (KORDIASMS9_02437).
L-Glutamate <=> L-Glutamyl-tRNA(Glu). tRNA(Glu) + L-Glutamate + ATP <=> L-Glutamyl-tRNA(Glu) + Diphosphate + AMP (R05578, EC 6.1.1.17). Catalysed by glutamyl-tRNA synthetase: gltX (KORDIASMS9_01135).
L-Glutamyl-tRNA(Glu) <=> (S)-4-Amino-5-oxopentanoate. L-Glutamyl-tRNA(Glu) + NADPH + H+ <=> (S)-4-Amino-5-oxopentanoate + tRNA(Glu) + NADP+ (R04109, EC 1.2.1.70). Catalysed by glutamyl-tRNA reductase: hemA (KORDIASMS9_01339).
(S)-4-Amino-5-oxopentanoate <=> 5-Aminolevulinate. 5-Aminolevulinate <=> (S)-4-Amino-5-oxopentanoate (R02272, EC 5.4.3.8). Catalysed by glutamate-1-semialdehyde 2,1-aminomutase: hemL (KORDIASMS9_01986).
5-Aminolevulinate <=> Porphobilinogen. 2 5-Aminolevulinate <=> Porphobilinogen + 2 H2O (R00036, EC 4.2.1.24). Catalysed by porphobilinogen synthase: hemB (KORDIASMS9_01325).
Porphobilinogen <=> Hydroxymethylbilane. 4 Porphobilinogen + H2O <=> Hydroxymethylbilane + 4 Ammonia (R00084, EC 2.5.1.61). Catalysed by hydroxymethylbilane synthase: hemC (KORDIASMS9_01338).
Hydroxymethylbilane <=> Uroporphyrinogen III. Hydroxymethylbilane <=> Uroporphyrinogen III + H2O (R03165, EC 4.2.1.75). Catalysed by uroporphyrinogen-III synthase: KORDIASMS9_00629.
Isocitrate <=> Glyoxylate. Isocitrate <=> Succinate + Glyoxylate (R00479, EC 4.1.3.1). Catalysed by isocitrate/methylisocitrate lyase: icl (KORDIASMS9_04376).
3-Phospho-D-glycerate <=> 3-Phosphonooxypyruvate. 3-Phospho-D-glycerate + NAD+ <=> 3-Phosphonooxypyruvate + NADH + H+ (R01513, EC 1.1.1.95). Catalysed by D-3-phosphoglycerate dehydrogenase / 2-oxoglutarate reductase: serA (KORDIASMS9_00759), KORDIASMS9_01591, KORDIASMS9_03842.
D-Glyceraldehyde 3-phosphate <=> 3-Phospho-D-glycerate. D-Glyceraldehyde 3-phosphate + NADP+ + H2O <=> 3-Phospho-D-glycerate + NADPH + H+ (R01058, EC 1.2.1.9). Catalysed by glyceraldehyde-3-phosphate dehydrogenase (NADP+): gapN (KORDIASMS9_00899).
D-Ribose 5-phosphate <=> 5-Phospho-alpha-D-ribose 1-diphosphate. ATP + D-Ribose 5-phosphate <=> AMP + 5-Phospho-alpha-D-ribose 1-diphosphate (R01049, EC 2.7.6.1). Catalysed by ribose-phosphate pyrophosphokinase: prs2 (KORDIASMS9_00947), prs (KORDIASMS9_01609).
L-Serine <=> O-Acetyl-L-serine. L-Serine + Acetyl-CoA <=> O-Acetyl-L-serine + CoA (R00586, EC 2.3.1.30). Catalysed by serine O-acetyltransferase: cysE (KORDIASMS9_02468).
Hydrogen sulfide + O-Acetyl-L-serine <=> Acetate + L-Cysteine. O-Acetyl-L-serine + Hydrogen sulfide <=> L-Cysteine + Acetate (R00897, EC 2.5.1.47). Catalysed by cysteine synthase: cysK (KORDIASMS9_02462).
L-Serine <=> 5,10-Methylenetetrahydromethanopterin. L-Serine + 5,6,7,8-Tetrahydromethanopterin <=> 5,10-Methylenetetrahydromethanopterin + Glycine + H2O (R09099, EC 2.1.2.1). Catalysed by glycine hydroxymethyltransferase: glyA.
2-Phospho-D-glycerate <=> 3-Phospho-D-glycerate (R01518, EC 5.4.2.12). Catalysed by 2,3-bisphosphoglycerate-independent phosphoglycerate mutase: gpmI (KORDIASMS9_02174).
alpha-D-Glucose 6-phosphate <=> beta-D-Fructose 6-phosphate (R02740, EC 5.3.1.9). Catalysed by glucose-6-phosphate isomerase: pgi.
Homogentisate <=> 4-Maleylacetoacetate. Homogentisate + Oxygen <=> 4-Maleylacetoacetate (R02519, EC 1.13.11.5). Catalysed by homogentisate 1,2-dioxygenase: hmgA (KORDIASMS9_00876).
L-Aspartate 4-semialdehyde <=> (2S,4S)-4-Hydroxy-2,3,4,5-tetrahydrodipicolinate. L-Aspartate 4-semialdehyde + Pyruvate <=> (2S,4S)-4-Hydroxy-2,3,4,5-tetrahydrodipicolinate + H2O (R10147, EC 4.3.3.7). Catalysed by 4-hydroxy-tetrahydrodipicolinate synthase: dapA (KORDIASMS9_03220).
3-Hydroxypimeloyl-CoA <=> 3-Oxopimeloyl-CoA. 3-Hydroxypimeloyl-CoA + NAD+ <=> 3-Oxopimeloyl-CoA + NADH + H+ (R05305, EC 1.1.1.35). Catalysed by 3-hydroxyacyl-CoA dehydrogenase: fadN.
3-Oxopimeloyl-CoA <=> Glutaryl-CoA. 3-Oxopimeloyl-CoA + CoA <=> Glutaryl-CoA + Acetyl-CoA (R05586, EC 2.3.1.16). Catalysed by acetyl-CoA acyltransferase: fadA.
Ammonia <=> L-Glutamine. ATP + L-Glutamate + Ammonia <=> ADP + Orthophosphate + L-Glutamine (R00253, EC 6.3.1.2). Catalysed by glutamine synthetase: glnA (KORDIASMS9_04502), glnII (KORDIASMS9_04503).
Acrylic acid <=> Acrylamide. Acrylic acid + Ammonia <=> Acrylamide + H2O (R05551, EC 3.5.1.4). Catalysed by amidase: amiD (KORDIASMS9_02449).
3'-Phosphoadenylyl sulfate <=> Adenylyl sulfate. 3'-Phosphoadenylyl sulfate + H2O <=> Adenylyl sulfate + Orthophosphate (R00508, EC 3.1.3.7). Catalysed by 3'(2'), 5'-bisphosphate nucleotidase: cysQ (KORDIASMS9_01179); bifunctional oligoribonuclease and PAP phosphatase NrnA: nrnA (KORDIASMS9_02612).
Thiosulfate <=> Sulfite. Thiosulfate + Cyanide ion <=> Sulfite + Thiocyanate (R01931, EC 2.8.1.1). Catalysed by thiosulfate/3-mercaptopyruvate sulfurtransferase: sseA (KORDIASMS9_03438).
UDP-glucose <=> UDP-glucuronate. UDP-glucose + H2O + 2 NAD+ <=> UDP-glucuronate + 2 NADH + 2 H+ (R00286, EC 1.1.1.22). Catalysed by UDPglucose 6-dehydrogenase: tuaD (KORDIASMS9_01206).
(R)-Lactate <=> Pyruvate. (R)-Lactate + NAD+ <=> Pyruvate + NADH + H+ (R00704, EC 1.1.1.28). Catalysed by D-lactate dehydrogenase: ldhA (KORDIASMS9_00239).
D-Fructose 1-phosphate <=> Glycerone phosphate. D-Fructose 1-phosphate <=> Glycerone phosphate + D-Glyceraldehyde (R02568, EC 4.1.2.13). Catalysed by fructose-bisphosphate aldolase, class II: fbaA.
D-Glucose 1-phosphate <=> alpha-D-Glucose. D-Glucose 1-phosphate + H2O <=> alpha-D-Glucose + Orthophosphate (R00947, EC 3.1.3.10). Catalysed by glucose-1-phosphatase: KORDIASMS9_03179.
alpha-D-Glucose <=> beta-D-Glucose (R01602, EC 5.1.3.3). Catalysed by aldose 1-epimerase: galM (KORDIASMS9_03293).
beta-D-Glucose <=> beta-D-Glucose 6-phosphate. ATP + beta-D-Glucose <=> ADP + beta-D-Glucose 6-phosphate (R01600, EC 2.7.1.2). Catalysed by glucokinase: glkA (KORDIASMS9_02978).
alpha-D-Glucose <=> alpha-D-Glucose 6-phosphate. ATP + alpha-D-Glucose <=> ADP + alpha-D-Glucose 6-phosphate (R01786, EC 2.7.1.2). Catalysed by glucokinase: glkA.
D-Glucose 1-phosphate <=> alpha-D-Glucose 6-phosphate (R00959, EC 5.4.2.2). Catalysed by phosphoglucomutase: pgcA (KORDIASMS9_04083).
Pyridoxine <=> Pyridoxal. Pyridoxine + NADP+ <=> Pyridoxal + NADPH + H+ (R01708, EC 1.1.1.65). Catalysed by pyridoxine 4-dehydrogenase: yhdN (KORDIASMS9_02769).
Pyridoxamine <=> Pyridoxal. Pyridoxamine + H2O + Oxygen <=> Pyridoxal + Ammonia + Hydrogen peroxide (R01710, EC 1.4.3.5). Catalysed by pyridoxamine 5'-phosphate oxidase: pdxH (KORDIASMS9_03649), pdxH (KORDIASMS9_04274).
Pyridoxine <=> Pyridoxal. Pyridoxine + Oxygen <=> Pyridoxal + Hydrogen peroxide (R01711, EC 1.4.3.5). Catalysed by pyridoxamine 5'-phosphate oxidase: pdxH.
L-Homoserine <=> O-Phospho-L-homoserine. ATP + L-Homoserine <=> ADP + O-Phospho-L-homoserine (R01771, EC 2.7.1.39). Catalysed by homoserine kinase: thrB (KORDIASMS9_04258).
O-Phospho-L-homoserine <=> L-Threonine. O-Phospho-L-homoserine + H2O <=> L-Threonine + Orthophosphate (R01466, EC 4.2.3.1). Catalysed by threonine synthase: thrC (KORDIASMS9_04259).
L-Threonine <=> Glycine. L-Threonine <=> Glycine + Acetaldehyde (R00751, EC 4.1.2.48). Catalysed by threonine aldolase: ltaA (KORDIASMS9_04206).
L-Homoserine <=> L-Aspartate 4-semialdehyde. L-Homoserine + NAD+ <=> L-Aspartate 4-semialdehyde + NADH + H+ (R01773, EC 1.1.1.3). Catalysed by bifunctional aspartokinase / homoserine dehydrogenase 1: thrA.
L-Homoserine <=> L-Aspartate 4-semialdehyde. L-Homoserine + NADP+ <=> L-Aspartate 4-semialdehyde + NADPH + H+ (R01775, EC 1.1.1.3). Catalysed by bifunctional aspartokinase / homoserine dehydrogenase 1: thrA.
LL-2,6-Diaminoheptanedioate <=> meso-2,6-Diaminoheptanedioate (R02735, EC 5.1.1.7). Catalysed by diaminopimelate epimerase: dapF (KORDIASMS9_03164).
meso-2,6-Diaminoheptanedioate <=> L-Lysine. meso-2,6-Diaminoheptanedioate <=> L-Lysine + CO2 (R00451, EC 4.1.1.20). Catalysed by diaminopimelate decarboxylase: lysA (KORDIASMS9_02506).
D-Allose 6-phosphate <=> D-Allulose 6-phosphate (R09030, EC 5.3.1.6). Catalysed by ribose 5-phosphate isomerase B: rpiB.
3-Hydroxy-3-(4-methylpent-3-en-1-yl)glutaryl-CoA <=> 7-Methyl-3-oxo-6-octenoyl-CoA. 3-Hydroxy-3-(4-methylpent-3-en-1-yl)glutaryl-CoA <=> 7-Methyl-3-oxo-6-octenoyl-CoA + Acetate (R08090, EC 4.1.3.4). Catalysed by hydroxymethylglutaryl-CoA lyase: yngG (KORDIASMS9_03821).
7-Methyl-3-oxo-6-octenoyl-CoA <=> 5-Methylhex-4-enoyl-CoA + Acetyl-CoA. 7-Methyl-3-oxo-6-octenoyl-CoA + CoA <=> 5-Methylhex-4-enoyl-CoA + Acetyl-CoA (R08091, EC 2.3.1.16). Catalysed by acetyl-CoA acyltransferase: fadA.
5-Methyl-3-oxo-4-hexenoyl-CoA <=> 3-Methylcrotonyl-CoA. 5-Methyl-3-oxo-4-hexenoyl-CoA + CoA <=> 3-Methylcrotonyl-CoA + Acetyl-CoA (R08095, EC 2.3.1.16). Catalysed by acetyl-CoA acyltransferase: fadA.
O-Phospho-L-serine <=> 3-Phosphonooxypyruvate. O-Phospho-L-serine + 2-Oxoglutarate <=> 3-Phosphonooxypyruvate + L-Glutamate (R04173, EC 2.6.1.52). Catalysed by phosphoserine aminotransferase: serC (KORDIASMS9_03841).
2,3,4,5-Tetrahydrodipicolinate <=> (2S,4S)-4-Hydroxy-2,3,4,5-tetrahydrodipicolinate. 2,3,4,5-Tetrahydrodipicolinate + NAD+ + H2O <=> (2S,4S)-4-Hydroxy-2,3,4,5-tetrahydrodipicolinate + NADH + H+ (R04198, EC 1.17.1.8). Catalysed by 4-hydroxy-tetrahydrodipicolinate reductase: dapB (KORDIASMS9_02580).
2,3,4,5-Tetrahydrodipicolinate <=> (2S,4S)-4-Hydroxy-2,3,4,5-tetrahydrodipicolinate. 2,3,4,5-Tetrahydrodipicolinate + NADP+ + H2O <=> (2S,4S)-4-Hydroxy-2,3,4,5-tetrahydrodipicolinate + NADPH + H+ (R04199, EC 1.17.1.8). Catalysed by 4-hydroxy-tetrahydrodipicolinate reductase: dapB.
Protoanemonin <=> cis-Acetylacrylate. Protoanemonin + H2O <=> cis-Acetylacrylate (R05510, EC 3.1.1.45). Catalysed by carboxymethylenebutenolidase: clcD (KORDIASMS9_02214).
2,3,4,5-Tetrahydrodipicolinate <=> N-Succinyl-2-L-amino-6-oxoheptanedioate. Succinyl-CoA + 2,3,4,5-Tetrahydrodipicolinate + H2O <=> CoA + N-Succinyl-2-L-amino-6-oxoheptanedioate (R04365, EC 2.3.1.117). Catalysed by 2,3,4,5-tetrahydropyridine-2,6-dicarboxylate N-succinyltransferase: dapD (KORDIASMS9_02556).
N-Succinyl-LL-2,6-diaminoheptanedioate <=> N-Succinyl-2-L-amino-6-oxoheptanedioate. N-Succinyl-LL-2,6-diaminoheptanedioate + 2-Oxoglutarate <=> N-Succinyl-2-L-amino-6-oxoheptanedioate + L-Glutamate (R04475, EC 2.6.1.17). Catalysed by acetylornithine/N-succinyldiaminopimelate aminotransferase: patA (KORDIASMS9_02573), argD (KORDIASMS9_04522).
cis-4-Carboxymethylenebut-2-en-4-olide <=> 2-Maleylacetate. cis-4-Carboxymethylenebut-2-en-4-olide + H2O <=> 2-Maleylacetate (R03893, EC 3.1.1.45). Catalysed by carboxymethylenebutenolidase: clcD.
Chloroacetaldehyde <=> Chloroacetic acid. Chloroacetaldehyde + NAD+ + H2O <=> Chloroacetic acid + NADH + H+ (R05286, EC 1.2.1.3). Catalysed by aldehyde dehydrogenase (NAD+): alkH.
trans-3-Chloroallyl aldehyde <=> trans-3-Chloroacrylic acid. trans-3-Chloroallyl aldehyde + H2O <=> trans-3-Chloroacrylic acid + 2 H+ (R05237, EC 1.2.1.3). Catalysed by aldehyde dehydrogenase (NAD+): alkH.
cis-3-Chloroallyl aldehyde <=> cis-3-Chloroacrylic acid. cis-3-Chloroallyl aldehyde + H2O <=> cis-3-Chloroacrylic acid + 2 H+ (R05238, EC 1.2.1.3). Catalysed by aldehyde dehydrogenase (NAD+): alkH.
Benzoylacetyl-CoA <=> Benzoyl-CoA. Benzoylacetyl-CoA + CoA <=> Benzoyl-CoA + Acetyl-CoA (R05506, EC 2.3.1.16). Catalysed by acetyl-CoA acyltransferase: fadA.
cis-2-Chloro-4-carboxymethylenebut-2-en-1,4-olide <=> 2-Chloromaleylacetate. cis-2-Chloro-4-carboxymethylenebut-2-en-1,4-olide + H2O <=> 2-Chloromaleylacetate (R05511, EC 3.1.1.45). Catalysed by carboxymethylenebutenolidase: clcD.
trans-4-Carboxymethylenebut-2-en-4-olide <=> 2-Maleylacetate. trans-4-Carboxymethylenebut-2-en-4-olide + H2O <=> 2-Maleylacetate (R06838, EC 3.1.1.45). Catalysed by carboxymethylenebutenolidase: clcD.
2,5-Dichloro-carboxymethylenebut-2-en-4-olide <=> 2,5-Dichloro-4-oxohex-2-enedioate. 2,5-Dichloro-carboxymethylenebut-2-en-4-olide + H2O <=> 2,5-Dichloro-4-oxohex-2-enedioate (R06835, EC 3.1.1.45). Catalysed by carboxymethylenebutenolidase: clcD.
2-Phenylacetamide <=> Phenylacetic acid. 2-Phenylacetamide + H2O <=> Phenylacetic acid + Ammonia (R02540, EC 3.5.1.4). Catalysed by amidase: amiD.
Phenylacetonitrile <=> Phenylacetic acid. Phenylacetonitrile + 2 H2O <=> Phenylacetic acid + Ammonia (R07855, EC 3.5.5.1). Catalysed by nitrilase: nitA (KORDIASMS9_00587).
Benzonitrile <=> Benzoate. Benzonitrile + 2 H2O <=> Benzoate + Ammonia (R05591, EC 3.5.5.1). Catalysed by nitrilase: nitA.
Benzamide <=> Benzoate. Benzamide + H2O <=> Benzoate + Ammonia (R05590, EC 3.5.1.4). Catalysed by amidase: amiD.
Trinitrotoluene <=> 4-Hydroxylamino-2,6-dinitrotoluene. Trinitrotoluene + 2 NADPH + 2 H+ <=> 4-Hydroxylamino-2,6-dinitrotoluene + 2 NADP+ + H2O (R08014, EC 1.-.-.-). Catalysed by N-ethylmaleimide reductase: nemA (KORDIASMS9_03548).
Trinitrotoluene <=> 4-Hydroxylamino-2,6-dinitrotoluene. Trinitrotoluene + 2 NADH + 2 H+ <=> 4-Hydroxylamino-2,6-dinitrotoluene + 2 NAD+ + H2O (R08017, EC 1.-.-.-). Catalysed by N-ethylmaleimide reductase: nemA.
Trinitrotoluene <=> 2-Hydroxylamino-4,6-dinitrotoluene. Trinitrotoluene + 2 NADH + 2 H+ <=> 2-Hydroxylamino-4,6-dinitrotoluene + 2 NAD+ + H2O (R08042, EC 1.-.-.-). Catalysed by N-ethylmaleimide reductase: nemA.
5-Fluoromuconolactone <=> 2-Maleylacetate. 5-Fluoromuconolactone + H2O <=> 2-Maleylacetate + Hydrofluoric acid (R08120, EC 3.1.1.45). Catalysed by carboxymethylenebutenolidase: clcD.
4-Fluoromuconolactone <=> 2-Maleylacetate. 4-Fluoromuconolactone + H2O <=> 2-Maleylacetate + Hydrofluoric acid (R08121, EC 3.1.1.45). Catalysed by carboxymethylenebutenolidase: clcD.
2,3,5-Trichlorodienelactone <=> 2,3,5-Trichloromaleylacetate. 2,3,5-Trichlorodienelactone + H2O <=> 2,3,5-Trichloromaleylacetate (R09136, EC 3.1.1.45). Catalysed by carboxymethylenebutenolidase: clcD.
3-Chloro-2-methyldienelactone <=> 3-Chloro-2-methylmaleylacetate. 3-Chloro-2-methyldienelactone + H2O <=> 3-Chloro-2-methylmaleylacetate (R09220, EC 3.1.1.45). Catalysed by carboxymethylenebutenolidase: clcD.
2-Chloro-5-methyl-cis-dienelactone <=> 2-Chloro-5-methylmaleylacetate. 2-Chloro-5-methyl-cis-dienelactone + H2O <=> 2-Chloro-5-methylmaleylacetate (R09222, EC 3.1.1.45). Catalysed by carboxymethylenebutenolidase: clcD.
3,24-Dioxocholest-4-en-26-oyl-CoA <=> 3-Oxochol-4-en-24-oyl-CoA. 3,24-Dioxocholest-4-en-26-oyl-CoA + CoA <=> 3-Oxochol-4-en-24-oyl-CoA + Propanoyl-CoA (R13467, EC 2.3.1.16). Catalysed by acetyl-CoA acyltransferase: fadA.
3,22-Dioxochol-4-en-24-oyl-CoA <=> 3-Oxopregnene-20-carboxyl-CoA. 3,22-Dioxochol-4-en-24-oyl-CoA + CoA <=> 3-Oxopregnene-20-carboxyl-CoA + Acetyl-CoA (R13471, EC 2.3.1.16). Catalysed by acetyl-CoA acyltransferase: fadA.
3-[(3aS,4S,5R,7aS)-5-Hydroxy-7a-methyl-1-oxooctahydro-1H-inden-4-yl]-3-oxopropanoyl-CoA <=> (3aS,4S,5R,7aS)-5-Hydroxy-7a-methyl-1-oxooctahydro-1H-indene-4-carboxyl-CoA + Acetyl-CoA. 3-[(3aS,4S,5R,7aS)-5-Hydroxy-7a-methyl-1-oxooctahydro-1H-inden-4-yl]-3-oxopropanoyl-CoA + CoA <=> (3aS,4S,5R,7aS)-5-Hydroxy-7a-methyl-1-oxooctahydro-1H-indene-4-carboxyl-CoA + Acetyl-CoA (R13479, EC 2.3.1.16). Catalysed by acetyl-CoA acyltransferase: fadA.
9-Carboxy-6-methyl-3,7-dioxononanoyl-CoA <=> 7-Carboxy-4-methyl-5-oxoheptanoyl-CoA. 9-Carboxy-6-methyl-3,7-dioxononanoyl-CoA + CoA <=> 7-Carboxy-4-methyl-5-oxoheptanoyl-CoA + Acetyl-CoA (R13483, EC 2.3.1.16). Catalysed by acetyl-CoA acyltransferase: fadA.

## Other genes on the map
KORDIASMS9_00371: cupin domain protein [K26933; EC 4.2.99.25]

## Modules complete in this genome
Pentose phosphate pathway, non-oxidative phase, fructose-6P => ribose-5P (M00007)
CAM (Crassulacean acid metabolism), dark (M00168)
